One subsystem of Streptococcus gordonii str. Challis substr. CH1 (cgj-tang/MAMBO_MCMC_run), a genome-scale metabolic model of Streptococcus gordonii str. Challis substr. CH1: 14 reactions and 14 genes.
The model file names no subsystems; reactions are grouped by the subsystem or pathway that their identifiers have in BiGG, VMH, KEGG or MetaCyc, so a group may be only a fragment of its pathway.

1. glucose 6-phosphate dehydrogenase, EC 1.1.1.49
   D-Glucose 6-phosphate + Nicotinamide adenine dinucleotide phosphate <=> 6-phospho-D-glucono-1,5-lactone + proton + Nicotinamide adenine dinucleotide phosphate - reduced  (cytosol)
   Genes: 467705.8.peg.757

2. beta-D-Glucose-6-phosphateNADP+ 1-oxoreductase, EC 1.1.1.49
   beta-D-glucose 6-phosphate + Nicotinamide adenine dinucleotide phosphate <=> 6-phospho-D-glucono-1,5-lactone + proton + Nicotinamide adenine dinucleotide phosphate - reduced  (cytosol)
   Genes: 467705.8.peg.757

3. 6-phosphogluconolactonase, EC 3.1.1.31
   6-phospho-D-glucono-1,5-lactone + Water => 6-Phospho-D-gluconate + proton  (cytosol)
   Genes: 467705.8.peg.1379

4. phosphogluconate dehydrogenase, EC 1.1.1.44
   6-Phospho-D-gluconate + Nicotinamide adenine dinucleotide phosphate => carbon dioxide + Nicotinamide adenine dinucleotide phosphate - reduced + D-ribulose 5-phosphate(2-)  (cytosol)
   Genes: 467705.8.peg.496

5. ribulose 5-phosphate 3-epimerase, EC 5.1.3.1
   D-ribulose 5-phosphate(2-) <=> D-xylulose 5-phosphate(2-)  (cytosol)
   Genes: g.1638.peg.1348 or g.1638.peg.2019

6. D-Xylulose 5-phosphate D-glyceraldehyde-3-phosphate-lyase, EC 4.1.2.22
   hydrogenphosphate + D-xylulose 5-phosphate(2-) => Acetyl phosphate + Glyceraldehyde 3-phosphate + Water  (cytosol)
   Genes: g.1638.peg.1962

7. 2-Deoxy-D-ribose-5-phosphate acetaldehyde-lyase, EC 4.1.2.4
   2-deoxy-D-ribose 5-phosphate(2-) <=> acetaldehyde + Glyceraldehyde 3-phosphate  (cytosol)
   Genes: g.1638.peg.460

8. transaldolase, EC 2.2.1.2
   Glyceraldehyde 3-phosphate + Sedoheptulose 7-phosphate <=> D-Erythrose 4-phosphate + D-Fructose 6-phosphate  (cytosol)
   Genes: g.1638.peg.738

9. Sedoheptulose 1,7-bisphosphate D-glyceraldehyde-3-phosphate-lyase, EC 4.1.2.13
   Sedoheptulose 1,7-bisphosphate <=> Dihydroxyacetone phosphate + D-Erythrose 4-phosphate  (cytosol)
   Genes: g.1638.peg.107

10. ribose-5-phosphate isomerase, EC 5.3.1.6
   alpha-D-Ribose 5-phosphate <=> D-ribulose 5-phosphate(2-)  (cytosol)
   Genes: 467705.8.peg.1226

11. phosphogluconate dehydrogenase, NAD-dependent
   6-Phospho-D-gluconate + Nicotinamide adenine dinucleotide => carbon dioxide + Nicotinamide adenine dinucleotide - reduced + D-ribulose 5-phosphate(2-)  (cytosol)
   Genes: g.1638.peg.1895

12. alpha-D-Glucose 6-phosphate ketol-isomerase, EC 5.3.1.9
   D-Glucose 6-phosphate <=> beta-D-glucose 6-phosphate  (cytosol)
   Genes: g.1638.peg.936

13. ATPSedoheptulose 7-phosphate 1-phosphotransferase, EC 2.7.1.11
   ATP + Sedoheptulose 7-phosphate => ADP + proton + Sedoheptulose 1,7-bisphosphate  (cytosol)
   Genes: g.1638.peg.985

14. 2-Deoxy-D-ribose 1-phosphate 1,5-phosphomutase Pentose phosphate pathway EC:5.4.2.7
   2-Deoxy-D-ribose 1-phosphate <=> 2-deoxy-D-ribose 5-phosphate(2-)  (cytosol)
   Genes: g.1638.peg.151

Subsystem: Pentose phosphate pathway